One subsystem of R_gnavus (DriesClose/Validation-PaRMMoSaHN), a genome-scale metabolic model of an organism or community that the file does not name: 15 reactions and 6 genes.

- Homocysteine + 5-Methyltetrahydrofolate → L-Methionine + Tetrahydrofolate in the cytosol. 5-Methyltetrahydrofolate:L-homocysteine S-methyltransferase (EC 2.1.1.13), encoded by BPNJPA_06765.
- NAD + Tetrahydrofolate ⇌ H+ + NADH + Dihydrofolate in the cytosol. 5,6,7,8-Tetrahydrofolate:NAD+ oxidoreductase (EC 1.5.1.3, 1.5.1.4), encoded by BPNJPA_03060 or BPNJPA_06420.
- NADP + Tetrahydrofolate ⇌ H+ + NADPH + Dihydrofolate in the cytosol. 5,6,7,8-Tetrahydrofolate:NADP+ oxidoreductase (EC 1.5.1.3, 1.5.1.4), encoded by BPNJPA_03060 or BPNJPA_06420.
- NAD + Dihydrofolate ⇌ H+ + NADH + Folate in the cytosol. Dihydrofolate:NAD+ oxidoreductase (EC 1.5.1.3, 1.5.1.4), encoded by BPNJPA_03060 or BPNJPA_06420.
- H+ + NADPH + Folate → NADP + Dihydrofolate in the cytosol. Dihydrofolate:NADP+ oxidoreductase (EC 1.5.1.3, 1.5.1.4), encoded by BPNJPA_03060 or BPNJPA_06420.
- 2 H+ + 2 NADPH + Folate → 2 NADP + Tetrahydrofolate in the cytosol. 5,6,7,8-tetrahydrofolate:NADP+ oxidoreductase (EC 1.5.1.3, 1.5.1.4), encoded by BPNJPA_03060 or BPNJPA_06420.
- H2O + Glycine + 5-10-Methylenetetrahydrofolate ⇌ L-Serine + Tetrahydrofolate in the cytosol. 5,10-Methylenetetrahydrofolate:glycine hydroxymethyltransferase (EC 2.1.2.1), encoded by BPNJPA_09580.
- L-Serine + H4MPT → H2O + Glycine + 5,10-Methylenetetrahydromethanopterin in the cytosol. 5,10-methylenetetrahydromethanopterin:glycine hydroxymethyltransferase (EC 2.1.2.1), encoded by BPNJPA_09580. Closed in the default model.
- 5-10-Methylenetetrahydrofolate + dUMP + FMNH2 ⇌ H+ + FMN + Tetrahydrofolate + dTMP in the cytosol. TMDSf (EC 2.1.1.45), encoded by BPNJPA_04730.
- 2 H+ + 2 NADH + Folate → 2 NAD + Tetrahydrofolate in the cytosol. 5,6,7,8-Tetrahydrofolate:NAD+ oxidoreductase (EC 1.5.1.3, 1.5.1.4), encoded by BPNJPA_03060 or BPNJPA_06420.
- NADP + 5-10-Methylenetetrahydrofolate ⇌ NADPH + 5-10-Methenyltetrahydrofolate in the cytosol. 5,10-methylenetetrahydrofolate:NADP+ oxidoreductase (EC 1.5.1.5), encoded by BPNJPA_09025.
- H2O + 5-10-Methenyltetrahydrofolate ⇌ H+ + 10-Formyltetrahydrofolate in the cytosol. 5,10-Methenyltetrahydrofolate 5-hydrolase(decyclizing) (EC 3.5.4.9), encoded by BPNJPA_09025.
- 5-10-Methylenetetrahydrofolate + dUMP → Dihydrofolate + dTMP in the cytosol. 5,10-Methylenetetrahydrofolate:dUMP C-methyltransferase (EC 2.1.1.45), encoded by BPNJPA_04730.
- ATP + 5-Formyltetrahydrofolate → Phosphate + ADP + 5-10-Methenyltetrahydrofolate in the cytosol. 5-Formyltetrahydrofolate cyclo-ligase (ADP-forming) (EC 6.3.3.2), no gene assigned.
- 5-Methyltetrahydropteroyltri-L-glutamate + Selenohomocysteine ⇌ Tetrahydropteroyltri-L-glutamate + Selenomethionine in the cytosol. 5-methyltetrahydropteroyltri-L-glutamate:L-selenohomocysteine Se-methyltransferase (EC 2.1.1.13), encoded by BPNJPA_06765.

Subsystem: N10-formyl-tetrahydrofolate biosynthesis